Alanine and Aspartate Metabolism in Limosilactobacillus reuteri
Subsystem of Lreu_draft_3_add_metacyc (Lactobacillus_reuteri_MM41A_GEM), a genome-scale metabolic model of Limosilactobacillus reuteri. It holds 8 reactions and 13 genes.
The model file names no subsystems; reactions are grouped by the subsystem or pathway that their identifiers have in BiGG, VMH, KEGG or MetaCyc, so a group may be only a fragment of its pathway.

- L-Alanine ⇌ D-Alanine in the cytosol. Alanine racemase (EC 5.1.1.1), encoded by MBLCLPDI_00273 or b4053_missing. Rhea 20249, 20250; KEGG R00401; MetaNetX MNXR95693.
- D-Aspartate ⇌ L-Aspartate in the cytosol. Aspartate racemase (EC 5.1.1.13), encoded by MBLCLPDI_00308. Rhea 14973, 14974; KEGG R00491; MetaNetX MNXR96097.
- L-Aspartate + ATP + L-Glutamine + H2O → AMP + L-Asparagine + L-Glutamate + H+ + Diphosphate in the cytosol. Asparagine synthase (glutamine-hydrolysing) (EC 6.3.5.4), encoded by (LLMG_RS01910_missing or MBLCLPDI_02103) or (MBLCLPDI_02103 or lp_3085_missing). Rhea 12228, 12229; KEGG R00578; MetaNetX MNXR96059.
- L-Asparagine + H2O → L-Aspartate + Ammonium in the cytosol. L-asparaginase (EC 3.5.1.1, 3.5.1.38, 3.5.5.4), encoded by MBLCLPDI_02065 or b0828_missing. Rhea 21016, 21017; KEGG R00485; MetaNetX MNXR96056.
- L-Aspartate + ATP + Ammonium → AMP + L-Asparagine + H+ + Diphosphate in the cytosol. Asparagine synthetase (EC 6.3.1.1, 6.3.5.4), encoded by MBLCLPDI_02050 or MBLCLPDI_02103. Rhea 11372, 11373; KEGG R00483; MetaNetX MNXR96060.
- 2-Oxoglutarate + L-Aspartate ⇌ L-Glutamate + Oxaloacetate in the cytosol. Aspartate transaminase (EC 2.6.1.1), encoded by LLMG_RS10105. Rhea 21824, 21825; KEGG R00355; MetaNetX MNXR96079.
- 2-Oxoglutarate + L-Alanine ⇌ L-Glutamate + Pyruvate in the cytosol. L-alanine transaminase (EC 2.6.1.2), encoded by b2290_missing or MBLCLPDI_00378. Rhea 19453, 19454; KEGG R00258; MetaNetX MNXR95698.
- 2-oxoglutaramate + H2O → 2-Oxoglutarate + Ammonium in the cytosol. 2-Oxoglutaramate amidohydrolase Glutamate metabolism EC:3.5.1.3 (EC 3.5.1.111), encoded by MBLCLPDI_00377. Rhea 32965, 32964; KEGG R00269; MetaNetX MNXR105306.